Pathway: Selenocompound metabolism - Aminobacter sp. Y103A
KEGG pathway amis00450
Organism: Aminobacter sp. Y103A (Prokaryotes > Bacteria > Alphaproteobacteria > Aminobacter)
The steps and any description are KEGG's general ones. This genome's genes are matched to them by orthology.
Class: Metabolism > Metabolism of other amino acids

Reactions:
  L-Selenocysteine => L-Alanine + Hydrogen selenide. L-Selenocysteine + Reduced acceptor <=> Hydrogen selenide + L-Alanine + Acceptor (R03599, EC 4.4.1.16). Catalysed by cysteine desulfurase / selenocysteine lyase: Amn_25160.
  Selenate => Adenylyl selenate. ATP + Selenate <=> Diphosphate + Adenylyl selenate (R04929, EC 2.7.7.4). Catalysed by bifunctional enzyme CysN/CysC: Amn_16910; sulfate adenylyltransferase subunit 2: Amn_16900.
  Se-Methyl-L-selenocysteine => Methaneselenol. Se-Methyl-L-selenocysteine + H2O <=> Pyruvate + Ammonia + Methaneselenol (R09366, EC 4.4.1.1). Catalysed by cystathionine gamma-lyase: Amn_02400, Amn_36380.
  L-Selenocystathionine => Selenohomocysteine. L-Selenocystathionine + H2O <=> Selenohomocysteine + Ammonia + Pyruvate (R04941, EC 4.4.1.13). Catalysed by cysteine-S-conjugate beta-lyase: Amn_21940; cysteine-S-conjugate beta-lyase: Amn_19870.
  Selenohomocysteine => L-Selenomethionine. Selenohomocysteine + 5-Methyltetrahydropteroyltri-L-glutamate <=> L-Selenomethionine + Tetrahydropteroyltri-L-glutamate (R09365, EC 2.1.1.13, 2.1.1.14). Catalysed by 5-methyltetrahydrofolate--homocysteine methyltransferase: Amn_05570, Amn_33990, Amn_34210; 5-methyltetrahydropteroyltriglutamate--homocysteine methyltransferase: Amn_11740.
  L-Selenomethionine => Methaneselenol. L-Selenomethionine + H2O <=> Methaneselenol + Ammonia + 2-Oxobutanoate (R04770, EC 4.4.1.1). Catalysed by cystathionine gamma-lyase: Amn_02400, Amn_36380.
  L-Selenomethionine => Selenomethionyl-tRNA(Met). ATP + L-Selenomethionine + tRNA(Met) <=> AMP + Diphosphate + Selenomethionyl-tRNA(Met) (R04773, EC 6.1.1.10). Catalysed by methionyl-tRNA synthetase: Amn_11170, Amn_28740.
  Selenite => Hydrogen selenide. Hydrogen selenide + 3 NADP+ + 3 H2O <=> Selenite + 3 NADPH + 5 H+ (R03596, EC 1.8.1.9). Catalysed by thioredoxin reductase (NADPH): Amn_25830, Amn_39200.
  Methylselenic acid => Methaneselenol. 2 NADPH + 2 H+ + Methylselenic acid <=> 2 NADP+ + 2 H2O + Methaneselenol (R09372, EC 1.8.1.9). Catalysed by thioredoxin reductase (NADPH): Amn_25830, Amn_39200.
